Organism: Mus musculus
Category: Metabolic

Summary:
A triglyceride (TG, triacylglycerol, TAG, or triacylglyceride) is an ester derived from glycerol and three fatty acids. Triglycerides are the main constituents of body fat in humans and other animals, as well as vegetable fat. They are also present in the blood to enable the bidirectional transference of adipose fat and blood glucose from the liver, and are a major component of human skin oils (Wikipedia). De novo biosynthesis of triglycerides is also known as the phosphatidic acid pathway, and it is mainly associated with the liver and adipose tissue. All membrane-localized enzymes are coloured dark green in the image. First, dihydroxyacetone phosphate (or glycerone phosphate) from glycolysis is used by the cytosolic enzyme glycerol-3-phosphate dehydrogenase [NAD(+)] to synthesize sn-glycerol 3-phosphate. Second, the mitochondrial outer membrane enzyme glycerol-3-phosphate acyltransferase esterifies an acyl-group to the sn-1 position of sn-glycerol 3-phosphate to form 1-acyl-sn-glycerol 3-phosphate (lysophosphatidic acid or LPA). The next three steps are localized to the endoplasmic reticulum membrane. The enzyme 1-acyl-sn-glycerol-3-phosphate acyltransferase converts LPA into phosphatidic acid (1,2-diacyl-sn-glycerol 3-phosphate) by esterifying an acyl-group to the sn-2 position of the glycerol backbone. Next, magnesium-dependent phosphatidate phosphatase catalyzes the conversion of phosphatidic acid into diacylglycerol. Last, the enzyme diacylglycerol O-acyltransferase synthesizes triacylglycerol from diacylglycerol and a fatty acyl-CoA.

Steps:
1. NADH + Dihydroxyacetone phosphate + Hydrogen Ion => NAD + Glycerol 3-phosphate; catalysed by Glycerol-3-phosphate dehydrogenase [NAD(+)], cytoplasmic (Gpd1)
2. Pentadecanoyl-CoA + Glycerol 3-phosphate => Coenzyme A + LPA(15:0/0:0); catalysed by Glycerol-3-phosphate acyltransferase 1, mitochondrial (Gpam)
3. Transport: LPA(15:0/0:0) [Mitochondrial Outer Membrane] => LPA(15:0/0:0) [Endoplasmic Reticulum Membrane]
4. LPA(15:0/0:0) + cis-Vaccenoyl-CoA => Coenzyme A + PA(15:0/18:1(11Z)); catalysed by 1-acyl-sn-glycerol-3-phosphate acyltransferase beta (Agpat2)
5. Water + PA(15:0/18:1(11Z)) => DG(15:0/18:1(11Z)/0:0) + Phosphate; catalysed by Phosphatidate phosphatase LPIN1 (Lpin1)
6. DG(15:0/18:1(11Z)/0:0) + gamma-Linolenoyl-CoA => Coenzyme A + TG(15:0/18:1(11Z)/18:3(6Z,9Z,12Z)); catalysed by Diacylglycerol O-acyltransferase 1 (Dgat1)

Linked pathways:
Glycolysis via Dihydroxyacetone phosphate

Proteins:
Diacylglycerol O-acyltransferase 1 (Dgat1, Q9Z2A7); Glycerol-3-phosphate acyltransferase 1, mitochondrial (Gpam, Q61586); Phosphatidate phosphatase LPIN1 (Lpin1, Q91ZP3); 1-acyl-sn-glycerol-3-phosphate acyltransferase beta (Agpat2, Q8K3K7); Glycerol-3-phosphate dehydrogenase [NAD(+)], cytoplasmic (Gpd1, P13707)

Metabolites:
Coenzyme A; DG(15:0/18:1(11Z)/0:0); Dihydroxyacetone phosphate; Glycerol 3-phosphate; Hydrogen Ion; LPA(15:0/0:0); NAD; NADH; PA(15:0/18:1(11Z)); Pentadecanoyl-CoA; Phosphate; TG(15:0/18:1(11Z)/18:3(6Z,9Z,12Z)); Water; cis-Vaccenoyl-CoA; gamma-Linolenoyl-CoA

Pathway: De Novo Triacylglycerol Biosynthesis TG(15:0/18:1(11Z)/18:3(6Z,9Z,12Z)) (SMP0064849, PW065859)